One subsystem of AGORA2 Bacillus thuringiensis serovar pulsiensis BGSC 4CC1, a genome-scale metabolic model of Bacillus thuringiensis serovar pulsiensis BGSC 4CC1, version 2.01: 4 reactions and 4 genes.

reaction | equation | compartment | EC | gene rule | PMID
GTP Cyclohydrolase I | GTP + Water -> 7,8-dihydroneopterin 3-triphosphate(4-) + Formate + proton | cytosol | 3.5.4.16 | 527028.3.2612_1.peg | -
Tetrahydrobiopterin-4A-Carbinolamine Dehydratase | 4a-hydroxytetrahydrobiopterin -> 6,7-dihydrobiopterin + Water | cytosol | - | BTHUR0012_RS21760 | -
6, 7-Dihydropteridine Reductase | 6,7-dihydrobiopterin + proton + Nicotinamide adenine dinucleotide - reduced -> Nicotinamide adenine dinucleotide + 5,6,7,8-tetrahydrobiopterin | cytosol | 1.5.1.34 | BTHUR0012_RS15920 or BTHUR0012_RS14510 | -
NADPH:6, 7-Dihydropteridine Oxidoreductase Ec:1.5.1.34 | 6,7-dihydrobiopterin + proton + Nicotinamide adenine dinucleotide phosphate - reduced -> Nicotinamide adenine dinucleotide phosphate + 5,6,7,8-tetrahydrobiopterin | cytosol | - | BTHUR0012_RS15920 or BTHUR0012_RS14510 | -

Genes: BTHUR0012_RS15920, BTHUR0012_RS14510, 527028.3.2612_1.peg, BTHUR0012_RS21760

Subsystem: Tetrahydrobiopterin metabolism